One subsystem of Lahtvee2016 - Automatically generated model for S. cerevisiae - temp38_1 (BioModels MODEL1511100028), a genome-scale metabolic model of Saccharomyces cerevisiae: 11 reactions.

reaction | equation | compartment | EC | gene rule | PMID
Dihydroxyacetone kinase 1 | ATP + glycerone => ADP + glycerone phosphate | cytosol | 2.7.1.29 | - | -
Glycerol-3-phosphate dehydrogenase [NAD+] 1 | NADH + glycerone phosphate => NAD(+) + sn-glycerol 3-phosphate | cytosol | 1.1.1.8 | - | -
Glycerol-3-phosphate O-acyltransferase 2 | sn-glycerol 3-phosphate + acyl CoAs => CoA + acyl-sn-glycerol 3-phosphates | cytosol | 2.3.1.15 | - | -
Glycerol-3-phosphate O-acyltransferase 1 | CoA + acyl-sn-glycerol 3-phosphates => sn-glycerol 3-phosphate + acyl CoAs | cytosol | 2.3.1.15 | - | -
Diacylglycerol O-acyltransferase 1 | diglycerides + acyl CoAs => CoA + triglycerides | cytosol | 2.3.1.20 | - | -
Lipase 5 | H2O + triglycerides => diglycerides + acyl acids | cytosol | 3.1.1.3 | - | -
Dihydroxyacetone phosphate acyltransferase 2 | glycerone phosphate + acyl CoAs => CoA + acylglycerone phosphates | cytosol | 2.3.1.42 | - | -
NADPH-dependent 1-acyldihydroxyacetone phosphate reductase | NADPH + acylglycerone phosphates => NADP(+) + acyl-sn-glycerol 3-phosphates | cytosol | 1.1.1.101 | - | -
Dihydroxyacetone phosphate acyltransferase 1 | CoA + acylglycerone phosphates => glycerone phosphate + acyl CoAs | cytosol | 2.3.1.42 | - | -
Glycerol-3-phosphate dehydrogenase, mitochondrial | FAD [mitochondria] + sn-glycerol 3-phosphate [cytosol] => FADH2 [mitochondria] + glycerone phosphate [cytosol] | several | 1.1.99.5 | - | -
Glycerol kinase | ATP + glycerol => ADP + sn-glycerol 3-phosphate | cytosol | 2.7.1.30 | - | -

Subsystem: Glycerol metabolism (glycerolipid metabolism)